# Monobactam biosynthesis - Colwellia sp. Arc7-635
KEGG pathway cov00261
Organism: Colwellia sp. Arc7-635 (Prokaryotes > Bacteria > other Gammaproteobacteria > Colwellia)
Projected from a reference pathway through KEGG orthologs, so not all of it need apply to this organism.
Class: Metabolism > Biosynthesis of other secondary metabolites

Reactions:
L-Aspartate => 4-Phospho-L-aspartate. ATP + L-Aspartate <=> ADP + 4-Phospho-L-aspartate (R00480, EC 2.7.2.4). Catalysed by aspartate kinase: lysC (EKO29_11815); bifunctional aspartokinase / homoserine dehydrogenase 1: EKO29_04070; bifunctional aspartokinase / homoserine dehydrogenase 2: EKO29_01940.
Sulfate => Adenylyl sulfate. ATP + Sulfate <=> Diphosphate + Adenylyl sulfate (R00529, EC 2.7.7.4). Catalysed by sulfate adenylyltransferase subunit 1: cysN (EKO29_16505); sulfate adenylyltransferase subunit 2: cysD (EKO29_16510).
Pyruvate + L-Aspartate 4-semialdehyde => (2S,4S)-4-Hydroxy-2,3,4,5-tetrahydrodipicolinate. L-Aspartate 4-semialdehyde + Pyruvate <=> (2S,4S)-4-Hydroxy-2,3,4,5-tetrahydrodipicolinate + H2O (R10147, EC 4.3.3.7). Catalysed by 4-hydroxy-tetrahydrodipicolinate synthase: dapA (EKO29_13740), EKO29_18600, EKO29_11720.
(2S,4S)-4-Hydroxy-2,3,4,5-tetrahydrodipicolinate => 2,3,4,5-Tetrahydrodipicolinate. 2,3,4,5-Tetrahydrodipicolinate + NAD+ + H2O <=> (2S,4S)-4-Hydroxy-2,3,4,5-tetrahydrodipicolinate + NADH + H+ (R04198, EC 1.17.1.8). Catalysed by 4-hydroxy-tetrahydrodipicolinate reductase: EKO29_06325.
(2S,4S)-4-Hydroxy-2,3,4,5-tetrahydrodipicolinate => 2,3,4,5-Tetrahydrodipicolinate. 2,3,4,5-Tetrahydrodipicolinate + NADP+ + H2O <=> (2S,4S)-4-Hydroxy-2,3,4,5-tetrahydrodipicolinate + NADPH + H+ (R04199, EC 1.17.1.8). Catalysed by 4-hydroxy-tetrahydrodipicolinate reductase: EKO29_06325.

Other genes on the map:
EKO29_15685: aspartate-semialdehyde dehydrogenase [K00133; EC 1.2.1.11]
